A KEGG organism pathway
Organism: Fluviicola taffensis (Prokaryotes > Bacteria > Bacteroidota > Fluviicola)
Genes are placed on KEGG's reference pathway by orthology. The organism may not use every step.

[Reaction sequence 1]
1) Sedoheptulose 7-phosphate <=> D-glycero-beta-D-manno-Heptose 7-phosphate (R05645, EC 5.3.1.28). Catalysed by D-sedoheptulose 7-phosphate isomerase: Fluta_2420.
2) D-glycero-beta-D-manno-Heptose 7-phosphate => D-glycero-beta-D-manno-Heptose 1,7-bisphosphate. ATP + D-glycero-beta-D-manno-Heptose 7-phosphate <=> ADP + D-glycero-beta-D-manno-Heptose 1,7-bisphosphate (R05646, EC 2.7.1.167). Catalysed by D-glycero-beta-D-manno-heptose-7-phosphate kinase: Fluta_2363.
3) D-glycero-beta-D-manno-Heptose 1,7-bisphosphate => D-glycero-beta-D-manno-Heptose 1-phosphate. D-glycero-beta-D-manno-Heptose 1,7-bisphosphate + H2O <=> D-glycero-beta-D-manno-Heptose 1-phosphate + Orthophosphate (R05647, EC 3.1.3.82). Catalysed by D-glycero-D-manno-heptose 1,7-bisphosphate phosphatase: Fluta_4039.
4) D-glycero-beta-D-manno-Heptose 1-phosphate => ADP-D-glycero-beta-D-manno-heptose. ATP + D-glycero-beta-D-manno-Heptose 1-phosphate <=> Diphosphate + ADP-D-glycero-beta-D-manno-heptose (R05644, EC 2.7.7.70). Catalysed by D-glycero-beta-D-manno-heptose 1-phosphate adenylyltransferase: Fluta_0889.
5) ADP-D-glycero-beta-D-manno-heptose <=> ADP-L-glycero-beta-D-manno-heptose (R05176, EC 5.1.3.20). Catalysed by ADP-L-glycero-D-manno-heptose 6-epimerase: Fluta_1029.

[Reaction sequence 2]
1) UDP-N-acetyl-alpha-D-glucosamine => UDP-N-acetyl-2-amino-2-deoxy-D-glucuronate. UDP-N-acetyl-alpha-D-glucosamine + 2 NAD+ + H2O <=> UDP-N-acetyl-2-amino-2-deoxy-D-glucuronate + 2 NADH + 2 H+ (R00421, EC 1.1.1.136). Catalysed by UDP-N-acetyl-D-glucosamine/UDP-N-acetyl-D-galactosamine dehydrogenase: Fluta_2063.
2) UDP-N-acetyl-2-amino-2-deoxy-D-glucuronate => UDP-2-acetamido-2-deoxy-alpha-D-ribo-hex-3-uluronate. UDP-N-acetyl-2-amino-2-deoxy-D-glucuronate + NAD+ <=> UDP-2-acetamido-2-deoxy-alpha-D-ribo-hex-3-uluronate + NADH + H+ (R10140, EC 1.1.1.335). Catalysed by UDP-N-acetyl-2-amino-2-deoxyglucuronate dehydrogenase: Fluta_2062.
3) UDP-2-acetamido-2-deoxy-alpha-D-ribo-hex-3-uluronate => UDP-2-acetamido-3-amino-2,3-dideoxy-alpha-D-glucuronate. UDP-2-acetamido-2-deoxy-alpha-D-ribo-hex-3-uluronate + L-Glutamate <=> UDP-2-acetamido-3-amino-2,3-dideoxy-alpha-D-glucuronate + 2-Oxoglutarate (R10141, EC 2.6.1.98). Catalysed by UDP-2-acetamido-2-deoxy-ribo-hexuluronate aminotransferase: Fluta_2058.
4) UDP-2-acetamido-3-amino-2,3-dideoxy-alpha-D-glucuronate => UDP-2,3-diacetamido-2,3-dideoxy-alpha-D-glucuronate. Acetyl-CoA + UDP-2-acetamido-3-amino-2,3-dideoxy-alpha-D-glucuronate <=> CoA + UDP-2,3-diacetamido-2,3-dideoxy-alpha-D-glucuronate (R10100, EC 2.3.1.201). Catalysed by UDP-2-acetamido-3-amino-2,3-dideoxy-glucuronate N-acetyltransferase: Fluta_2061.
5) UDP-2,3-diacetamido-2,3-dideoxy-alpha-D-glucuronate <=> UDP-2,3-diacetamido-2,3-dideoxy-alpha-D-mannuronate (R09600, EC 5.1.3.23). Catalysed by UDP-GlcNAc3NAcA epimerase: Fluta_0726, Fluta_2189.

[Reaction sequence 3]
1) D-Glucose 1-phosphate => dTDP-glucose. dTTP + D-Glucose 1-phosphate <=> Diphosphate + dTDP-glucose (R02328, EC 2.7.7.24). Catalysed by glucose-1-phosphate thymidylyltransferase: Fluta_0901, Fluta_1634.
2) dTDP-glucose => dTDP-4-oxo-6-deoxy-D-glucose. dTDP-glucose <=> dTDP-4-oxo-6-deoxy-D-glucose + H2O (R06513, EC 4.2.1.46). Catalysed by dTDP-glucose 4,6-dehydratase: Fluta_2060, Fluta_2070.
3) dTDP-4-oxo-6-deoxy-D-glucose <=> dTDP-4-dehydro-beta-L-rhamnose (R06514, EC 5.1.3.13). Catalysed by dTDP-4-dehydrorhamnose 3,5-epimerase: Fluta_2052.
4) dTDP-4-dehydro-beta-L-rhamnose => dTDP-L-rhamnose. dTDP-L-rhamnose + NADP+ <=> dTDP-4-dehydro-beta-L-rhamnose + NADPH + H+ (R02777, EC 1.1.1.133). Catalysed by dTDP-4-dehydrorhamnose reductase: Fluta_2146.

[Reaction sequence 4]
1) UDP-N-acetyl-alpha-D-glucosamine => UDP-N-acetyl-2-amino-2-deoxy-D-glucuronate. Reaction R00421 (Fluta_2063), as in step 1 of reaction sequence 2.
2) UDP-N-acetyl-2-amino-2-deoxy-D-glucuronate <=> UDP-N-acetyl-D-galactosaminuronic acid (R08706, EC 5.1.3.45). Catalysed by UDP-N-acetylglucosamine/UDP-N-acetyl-alpha-D-glucosaminouronate 4-epimerase: Fluta_2174.
3) From the substrate of step 1: UDP-N-acetyl-alpha-D-glucosamine <=> UDP-N-acetyl-D-galactosamine (R00418, EC 5.1.3.7). Catalysed by UDP-N-acetylglucosamine/UDP-N-acetyl-alpha-D-glucosaminouronate 4-epimerase: Fluta_2174.
4) UDP-N-acetyl-D-galactosamine => UDP-N-acetyl-D-galactosaminuronic acid. UDP-N-acetyl-D-galactosamine + 2 NAD+ + H2O <=> UDP-N-acetyl-D-galactosaminuronic acid + 2 NADH + 2 H+ (R06894, EC 1.1.1.-). Catalysed by UDP-N-acetyl-D-glucosamine/UDP-N-acetyl-D-galactosamine dehydrogenase: Fluta_2063.

[Reaction sequence 5]
1) D-Fructose 6-phosphate <=> D-Mannose 6-phosphate. D-Mannose 6-phosphate <=> D-Fructose 6-phosphate (R00772, EC 5.3.1.8). Catalysed by glucose/mannose-6-phosphate isomerase: Fluta_1653.
2) D-Mannose 6-phosphate <=> D-Mannose 1-phosphate (R01818, EC 5.4.2.8). Catalysed by phosphomannomutase: Fluta_0013.
3) D-Mannose 1-phosphate => GDP-mannose. GTP + D-Mannose 1-phosphate <=> Diphosphate + GDP-mannose (R00885, EC 2.7.7.13). Catalysed by mannose-1-phosphate guanylyltransferase: Fluta_0877.

[Reaction sequence 6 (genes listed for only part of it)]
1) D-Fructose 6-phosphate => D-Glucosamine 6-phosphate. L-Glutamine + D-Fructose 6-phosphate <=> L-Glutamate + D-Glucosamine 6-phosphate (R00768, EC 2.6.1.16). Catalysed by glutamine---fructose-6-phosphate transaminase (isomerizing): Fluta_0895.
2) D-Glucosamine 6-phosphate => alpha-D-Glucosamine 1-phosphate. Reaction R02060. No gene is listed for this step.
3) alpha-D-Glucosamine 1-phosphate => N-Acetyl-alpha-D-glucosamine 1-phosphate. Reaction R05332. No gene is listed for this step.
4) N-Acetyl-alpha-D-glucosamine 1-phosphate => UDP-N-acetyl-alpha-D-glucosamine. Reaction R00416. No gene is listed for this step.
5) UDP-N-acetyl-alpha-D-glucosamine => UDP-N-acetyl-3-(1-carboxyvinyl)-D-glucosamine. Phosphoenolpyruvate + UDP-N-acetyl-alpha-D-glucosamine <=> UDP-N-acetyl-3-(1-carboxyvinyl)-D-glucosamine + Orthophosphate (R00660, EC 2.5.1.7). Catalysed by UDP-N-acetylglucosamine 1-carboxyvinyltransferase: Fluta_0051.
6) UDP-N-acetyl-3-(1-carboxyvinyl)-D-glucosamine => UDP-N-acetylmuramate. UDP-N-acetylmuramate + NAD+ <=> UDP-N-acetyl-3-(1-carboxyvinyl)-D-glucosamine + NADH + H+ (R03191, EC 1.3.1.98). Catalysed by UDP-N-acetylmuramate dehydrogenase: Fluta_2513. Alternatively: UDP-N-acetylmuramate + NADP+ <=> UDP-N-acetyl-3-(1-carboxyvinyl)-D-glucosamine + NADPH + H+ (R03192, EC 1.3.1.98). Catalysed by UDP-N-acetylmuramate dehydrogenase: Fluta_2513.

[Reaction sequence 7 (genes listed for only part of it)]
1) UDP-N-acetyl-alpha-D-glucosamine => UDP-2-acetamido-2,6-dideoxy-beta-L-arabino-hexos-4-ulose. UDP-N-acetyl-alpha-D-glucosamine <=> UDP-2-acetamido-2,6-dideoxy-beta-L-arabino-hexos-4-ulose + H2O (R09697, EC 4.2.1.115). Catalysed by UDP-N-acetylglucosamine 4,6-dehydratase: Fluta_0217.
2) UDP-2-acetamido-2,6-dideoxy-beta-L-arabino-hexos-4-ulose => UDP-4-amino-4,6-dideoxy-N-acetyl-beta-L-altrosamine. Reaction R09825. No gene is listed for this step.
3) UDP-4-amino-4,6-dideoxy-N-acetyl-beta-L-altrosamine => UDP-2,4-bis(acetamido)-2,4,6-trideoxy-beta-L-altropyranose. Reaction R09842. No gene is listed for this step.
4) UDP-2,4-bis(acetamido)-2,4,6-trideoxy-beta-L-altropyranose => 2,4-Bis(acetamido)-2,4,6-trideoxy-beta-L-altropyranose. Reaction R09834. No gene is listed for this step.
5) 2,4-Bis(acetamido)-2,4,6-trideoxy-beta-L-altropyranose => Pseudaminic acid. 2,4-Bis(acetamido)-2,4,6-trideoxy-beta-L-altropyranose + Phosphoenolpyruvate + H2O <=> Pseudaminic acid + Orthophosphate (R09841, EC 2.5.1.97). Catalysed by pseudaminic acid synthase: Fluta_0224.
6) Pseudaminic acid => CMP-pseudaminic acid. Pseudaminic acid + CTP <=> CMP-pseudaminic acid + Diphosphate (R09843, EC 2.7.7.81). Catalysed by pseudaminic acid cytidylyltransferase: Fluta_0219.

[Reaction sequence 8 (genes listed for only part of it)]
1) D-Ribulose 5-phosphate => D-Arabinose 5-phosphate. Reaction R01530. No gene is listed for this step.
2) D-Arabinose 5-phosphate => 3-Deoxy-D-manno-octulosonate 8-phosphate. Reaction R03254. No gene is listed for this step.
3) 3-Deoxy-D-manno-octulosonate 8-phosphate => 3-Deoxy-D-manno-octulosonate. 3-Deoxy-D-manno-octulosonate 8-phosphate + H2O <=> 3-Deoxy-D-manno-octulosonate + Orthophosphate (R03350, EC 3.1.3.45). Catalysed by 3-deoxy-D-manno-octulosonate 8-phosphate phosphatase (KDO 8-P phosphatase): Fluta_2920, Fluta_3617.
4) 3-Deoxy-D-manno-octulosonate => CMP-3-deoxy-D-manno-octulosonate. CTP + 3-Deoxy-D-manno-octulosonate <=> Diphosphate + CMP-3-deoxy-D-manno-octulosonate (R03351, EC 2.7.7.38). Catalysed by 3-deoxy-manno-octulosonate cytidylyltransferase (CMP-KDO synthetase): Fluta_1720.

[Reaction sequence 9 (genes listed for only part of it)]
1) Sedoheptulose 7-phosphate <=> D-glycero-alpha-D-manno-Heptose 7-phosphate (R09769, EC 5.3.1.28). Catalysed by D-sedoheptulose 7-phosphate isomerase: Fluta_2420.
2) D-glycero-alpha-D-manno-Heptose 7-phosphate => D-glycero-alpha-D-manno-Heptose 1,7-bisphosphate. Reaction R09770. No gene is listed for this step.
3) D-glycero-alpha-D-manno-Heptose 1,7-bisphosphate => D-glycero-alpha-D-manno-Heptose 1-phosphate. D-glycero-alpha-D-manno-Heptose 1,7-bisphosphate + H2O <=> D-glycero-alpha-D-manno-Heptose 1-phosphate + Orthophosphate (R09771, EC 3.1.3.83). Catalysed by D-glycero-D-manno-heptose 1,7-bisphosphate phosphatase: Fluta_4039.
4) D-glycero-alpha-D-manno-Heptose 1-phosphate => GDP-D-glycero-alpha-D-manno-heptose. Reaction R09772. No gene is listed for this step.

[Further reactions]
* CDP-3,6-dideoxy-D-glucose <=> CDP-3,6-dideoxy-D-mannose (R04266, EC 5.1.3.10). Catalysed by CDP-paratose 2-epimerase: Fluta_0213.
* GDP-4-dehydro-6-deoxy-D-mannose => GDP-4-amino-4,6-dideoxy-alpha-D-mannose. GDP-4-amino-4,6-dideoxy-alpha-D-mannose + 2-Oxoglutarate <=> GDP-4-dehydro-6-deoxy-D-mannose + L-Glutamate (R10460, EC 2.6.1.102). Catalysed by perosamine synthetase: Fluta_2185.
* 1,6-Anhydro-N-acetyl-beta-muramate => N-Acetylmuramic acid 6-phosphate. ATP + 1,6-Anhydro-N-acetyl-beta-muramate + H2O <=> ADP + N-Acetylmuramic acid 6-phosphate (R12755, EC 2.7.1.170). Catalysed by anhydro-N-acetylmuramic acid kinase: Fluta_2545.
* alpha-D-Glucose => alpha-D-Glucose 6-phosphate. ATP + alpha-D-Glucose <=> ADP + alpha-D-Glucose 6-phosphate (R01786, EC 2.7.1.2). Catalysed by glucokinase: Fluta_3979.
* UDP-glucose => UDP-glucuronate. UDP-glucose + H2O + 2 NAD+ <=> UDP-glucuronate + 2 NADH + 2 H+ (R00286, EC 1.1.1.22). Catalysed by UDPglucose 6-dehydrogenase: Fluta_2059.
* UDP-glucose <=> UDP-alpha-D-galactose (R00291, EC 5.1.3.2). Catalysed by UDP-glucose 4-epimerase: Fluta_0718, Fluta_1884.
* alpha-D-Glucose 6-phosphate <=> D-Fructose 6-phosphate (R13199, EC 5.3.1.9). Catalysed by glucose/mannose-6-phosphate isomerase: Fluta_1653.

Name of this pathway: Biosynthesis of nucleotide sugars - Fluviicola taffensis
KEGG pathway fte01250
Class: Pathway map

[Modules complete in this genome]
* ADP-LDmanHep biosynthesis, sedoheptulose-7P => ADP-LDmanHep (M00064)
* dTDP-L-Rha biosynthesis, Glc-1P => dTDP-L-Rha (M00793)
* UDP-GalNAcA biosynthesis, UDP-GlcNAc => UDP-GalNAcA (M01036)
* UDP-ManNAc3NAcA biosynthesis, UDP-GlcNAc => UDP-ManNAc3NAcA (M01035)
* GDP-Man biosynthesis, Fru-6P => GDP-Man (M01000)
